One subsystem of Burkholderia.gladioli_6_model (LanCong07/maize), a genome-scale metabolic model of Burkholderia gladioli: 54 reactions and 8 genes.
The model file names no subsystems; reactions are grouped by the subsystem or pathway that their identifiers have in BiGG, VMH, KEGG or MetaCyc, so a group may be only a fragment of its pathway.

1. H+/Isovalerate symport (periplasm)
   3-Methylbutanoic acid [periplasm] + H+ [periplasm] -> 3-Methylbutanoic acid [cytosol] + H+ [cytosol]
   Genes: bin2_fa_43

2. Na+/Isovalerate symport (periplasm)
   3-Methylbutanoic acid [periplasm] + Sodium [periplasm] -> 3-Methylbutanoic acid [cytosol] + Sodium [cytosol]
   Genes: bin2_fa_43

3. Acetate reversible transport via proton symport (periplasm)
   Acetate [periplasm] + H+ [periplasm] -> Acetate [cytosol] + H+ [cytosol]
   Genes: bin2_fa_43

4. Na+/Acetate symport (periplasm)
   Acetate [periplasm] + Sodium [periplasm] -> Acetate [cytosol] + Sodium [cytosol]
   Genes: bin2_fa_43

5. D-alanyl-D-alanine (DalaDala) transport via ABC system (periplasm)
   D-Alanyl-D-alanine [periplasm] + ATP [cytosol] + H2O [cytosol] -> ADP [cytosol] + D-Alanyl-D-alanine [cytosol] + H+ [cytosol] + Phosphate [cytosol]

6. L-arginine transport via ABC system (periplasm), EC 3.6.3.21
   L-Arginine [periplasm] + ATP [cytosol] + H2O [cytosol] -> ADP [cytosol] + L-Arginine [cytosol] + H+ [cytosol] + Phosphate [cytosol]
   Genes: bin2_fa_44

7. L-aspartate transport via ABC system (periplasm), EC 3.6.3.21
   L-Aspartate [periplasm] + ATP [cytosol] + H2O [cytosol] -> ADP [cytosol] + L-Aspartate [cytosol] + H+ [cytosol] + Phosphate [cytosol]
   Genes: bin2_fa_44

8. Butyrate transport via proton symport, reversible (periplasm)
   Butyrate (n-C4:0) [periplasm] + H+ [periplasm] -> Butyrate (n-C4:0) [cytosol] + H+ [cytosol]
   Genes: bin2_fa_43

9. Butyrate transport via sodium symport (periplasm)
   Butyrate (n-C4:0) [periplasm] + Sodium [periplasm] -> Butyrate (n-C4:0) [cytosol] + Sodium [cytosol]
   Genes: bin2_fa_43

10. Cinnamic acid transport  diffusion  periplasm
   Trans-Cinnamate [cytosol] <-> Trans-Cinnamate [periplasm]

11. Chloramphenicol transport via diffusion  periplasm to cytosol
   Chloramphenicol [periplasm] -> Chloramphenicol [cytosol]

12. CO2 transporter via diffusion (periplasm)
   CO2 [periplasm] <-> CO2 [cytosol]
   Genes: none (spontaneous)

13. Creatine transport via proton symport  reversible  periplasm
   Creatine cytosol [periplasm] + H+ [periplasm] -> Creatine cytosol [cytosol] + H+ [cytosol]

14. Cretinine transport via proton symport  reversible  periplasm
   Creatinine [periplasm] + H+ [periplasm] -> Creatinine [cytosol] + H+ [cytosol]

15. L-fucose transport via proton symport (periplasm)
   L-Fucose [periplasm] + H+ [periplasm] -> L-Fucose [cytosol] + H+ [cytosol]
   Genes: bin2_fa_37

16. D-galactarte transport via proton symport, reversible (periplasm)
   D-Galactarate [periplasm] + H+ [periplasm] -> D-Galactarate [cytosol] + H+ [cytosol]
   Genes: bin2_fa_3

17. D-glucarate transport via proton symport, reversible (periplasm)
   D-Glucarate [periplasm] + H+ [periplasm] -> D-Glucarate [cytosol] + H+ [cytosol]
   Genes: bin2_fa_3

18. L-glutamine transport via ABC system (periplasm), EC 3.6.3.21
   ATP [cytosol] + L-Glutamine [periplasm] + H2O [cytosol] -> ADP [cytosol] + L-Glutamine [cytosol] + H+ [cytosol] + Phosphate [cytosol]
   Genes: bin2_fa_44

19. L-glutamate transport via ABC system (periplasm), EC 3.6.3.21
   ATP [cytosol] + L-Glutamate [periplasm] + H2O [cytosol] -> ADP [cytosol] + L-Glutamate [cytosol] + H+ [cytosol] + Phosphate [cytosol]
   Genes: bin2_fa_44

20. Glycine transport via facillitated diffusion
   Glycine [cytosol] <-> Glycine [periplasm]

21. H2O transport via diffusion (periplasm)
   H2O [periplasm] <-> H2O [cytosol]
   Genes: none (spontaneous)

22. L-histidine transport via ABC system (periplasm), EC 3.6.3.21
   ATP [cytosol] + H2O [cytosol] + L-Histidine [periplasm] -> ADP [cytosol] + H+ [cytosol] + L-Histidine [cytosol] + Phosphate [cytosol]
   Genes: bin2_fa_44

23. L-histidine reversible transport via proton symport (periplasm)
   H+ [periplasm] + L-Histidine [periplasm] -> H+ [cytosol] + L-Histidine [cytosol]
   Genes: bin2_fa_23

24. L-isoleucine transport via ABC system (periplasm)
   ATP [cytosol] + H2O [cytosol] + L-Isoleucine [periplasm] -> ADP [cytosol] + H+ [cytosol] + L-Isoleucine [cytosol] + Phosphate [cytosol]
   Genes: bin2_fa_44

25. Indole transport via proton symport, irreversible (periplasm)
   H+ [periplasm] + Indole [periplasm] -> H+ [cytosol] + Indole [cytosol]
   Genes: bin2_fa_30

26. L-lysine transport via ABC system (periplasm), EC 3.6.3.21
   ATP [cytosol] + H2O [cytosol] + L-Lysine [periplasm] -> ADP [cytosol] + H+ [cytosol] + L-Lysine [cytosol] + Phosphate [cytosol]
   Genes: bin2_fa_44

27. Cytosine transport in via proton symport  periplasm
   5-Methylcytosine [periplasm] + H+ [periplasm] -> 5-Methylcytosine [cytosol] + H+ [cytosol]

28. L-methionine transport via ABC system (periplasm)
   ATP [cytosol] + H2O [cytosol] + L-Methionine [periplasm] -> ADP [cytosol] + H+ [cytosol] + L-Methionine [cytosol] + Phosphate [cytosol]
   Genes: bin2_fa_44

29. Passive diffusion
   M-Xylene [periplasm] <-> M-Xylene [cytosol]

30. L-phenylalanine reversible transport via proton symport (periplasm)
   H+ [periplasm] + L-Phenylalanine [periplasm] -> H+ [cytosol] + L-Phenylalanine [cytosol]
   Genes: bin2_fa_23

31. Propanal transport via channel (periplasm)
   Propanal [cytosol] <-> Propanal [periplasm]

32. H+/Propionate symporter (periplasm)
   H+ [periplasm] + Propionate (n-C3:0) [periplasm] -> H+ [cytosol] + Propionate (n-C3:0) [cytosol]
   Genes: bin2_fa_43

33. Na+/Propionate symporter (periplasm)
   Sodium [periplasm] + Propionate (n-C3:0) [periplasm] -> Sodium [cytosol] + Propionate (n-C3:0) [cytosol]
   Genes: bin2_fa_43

34. L-proline transport via ABC system (periplasm)
   ATP [cytosol] + H2O [cytosol] + L-Proline [periplasm] -> ADP [cytosol] + H+ [cytosol] + Phosphate [cytosol] + L-Proline [cytosol]
   Genes: bin2_fa_44

35. Pyruvate reversible transport via proton symport (periplasm)
   H+ [periplasm] + Pyruvate [periplasm] -> H+ [cytosol] + Pyruvate [cytosol]
   Genes: bin2_fa_43

36. Pyruvate transport via sodium symport
   Sodium [periplasm] + Pyruvate [periplasm] -> Sodium [cytosol] + Pyruvate [cytosol]
   Genes: bin2_fa_43

37. P methyltoluene passive diffusion
   P-methyltoluene [periplasm] -> P-methyltoluene [cytosol]

38. R 3 Hydroxy acid transport diffusion C100   periplasm
   3 hydroxydecanoic acid [periplasm] <-> 3 hydroxydecanoic acid [cytosol]

39. R 3 Hydroxy acid transport diffusion C101   periplasm
   3 Hydroxy 4Z decenic acid [periplasm] <-> 3 Hydroxy 4Z decenic acid [cytosol]

40. R 3 Hydroxyphenyl acid transport diffusion C40   periplasm
   3 Hydroxyphenylbutanoic acid [periplasm] <-> 3 Hydroxyphenylbutanoic acid [cytosol]

41. Shikimate transport in via proton symport (periplasm)
   H+ [periplasm] + Shikimate [periplasm] -> H+ [cytosol] + Shikimate [cytosol]
   Genes: bin2_fa_27

42. Trinitrotoluene transport via diffusion  periplasm to cytosol  irreversible
   2 4 6 Trinitrotoluene [periplasm] -> 2 4 6 Trinitrotoluene [cytosol]

43. Toluene transport in via proton symport
   H+ [periplasm] + Toluene [periplasm] -> H+ [cytosol] + Toluene [cytosol]

44. L-tryptophan reversible transport via proton symport (periplasm)
   H+ [periplasm] + L-Tryptophan [periplasm] -> H+ [cytosol] + L-Tryptophan [cytosol]
   Genes: bin2_fa_23

45. Tetracycline transport
   H+ [periplasm] + Tetracycline [periplasm] -> H+ [cytosol] + Tetracycline [cytosol]

46. L-tyrosine reversible transport via proton symport (periplasm)
   H+ [periplasm] + L-Tyrosine [periplasm] -> H+ [cytosol] + L-Tyrosine [cytosol]
   Genes: bin2_fa_23

47. L-valine transport via ABC system (periplasm)
   ATP [cytosol] + H2O [cytosol] + L-Valine [periplasm] -> ADP [cytosol] + H+ [cytosol] + Phosphate [cytosol] + L-Valine [cytosol]
   Genes: bin2_fa_44

48. Vanillinproton symport transport
   H+ [periplasm] + Vanillin [periplasm] -> H+ [cytosol] + Vanillin [cytosol]

49. Arsenate reversible transport via symport (periplasm)
   Arsenate [periplasm] + H+ [periplasm] -> Arsenate [cytosol] + H+ [cytosol]
   Genes: bin2_fa_50

50. Arsenate transporter via sodium antiport (periplasm)
   Arsenate [cytosol] + Sodium [periplasm] -> Arsenate [periplasm] + Sodium [cytosol]

51. L-cysteine export via ABC system (cytoplasm to periplasm), EC 3.6.3.21
   ATP [cytosol] + L-Cysteine [cytosol] + H2O [cytosol] -> ADP [cytosol] + L-Cysteine [periplasm] + H+ [cytosol] + Phosphate [cytosol]

52. L-cysteine uptake via ABC system (periplasm), EC 3.6.3.21
   ATP [cytosol] + L-Cysteine [periplasm] + H2O [cytosol] -> ADP [cytosol] + L-Cysteine [cytosol] + H+ [cytosol] + Phosphate [cytosol]
   Genes: bin2_fa_44

53. L-leucine transport via ABC system (periplasm)
   ATP [cytosol] + H2O [cytosol] + L-Leucine [periplasm] -> ADP [cytosol] + H+ [cytosol] + L-Leucine [cytosol] + Phosphate [cytosol]
   Genes: bin2_fa_44

54. L-leucine transport out via proton antiport (periplasm)
   H+ [periplasm] + L-Leucine [cytosol] -> H+ [cytosol] + L-Leucine [periplasm]

Subsystem: Transport, Inner Membrane